Pseudomonas putida KT2440 merged with RP_model_1_4 (brsynth/rptools), a genome-scale metabolic model of Pseudomonas putida KT2440: subsystems with one or two reactions (part 1 of 3)

1. R10A77C5A, EC 2.7.1.49
   ATP + 4-amino-5-hydroxymethyl-2-methylpyrimidine => H(+) + ADP + 4-amino-2-methyl-5-(phosphooxymethyl)pyrimidine  (cytoplasm)
   Genes: Q88DP2_PSEPK
2. R81D753DC, EC 2.7.4.7
   ATP + 4-amino-2-methyl-5-(phosphooxymethyl)pyrimidine => 4-amino-2-methyl-5-(diphosphonooxymethyl)pyrimidine + ADP  (cytoplasm)
   Genes: Q88DP2_PSEPK
Subsystem: metacyc:hydroxymethylpyrimidine salvage

1. R10A77C5A, EC 2.7.1.49
   ATP + 4-amino-5-hydroxymethyl-2-methylpyrimidine => H(+) + ADP + 4-amino-2-methyl-5-(phosphooxymethyl)pyrimidine  (cytoplasm)
   Genes: Q88DP2_PSEPK
2. R81D753DC, EC 2.7.4.7
   ATP + 4-amino-2-methyl-5-(phosphooxymethyl)pyrimidine => 4-amino-2-methyl-5-(diphosphonooxymethyl)pyrimidine + ADP  (cytoplasm)
   Genes: Q88DP2_PSEPK
Subsystem: metacyc:thiamine formation from pyrithiamine and oxythiamine (yeast)

1. R10A77C5A, EC 2.7.1.49
   ATP + 4-amino-5-hydroxymethyl-2-methylpyrimidine => H(+) + ADP + 4-amino-2-methyl-5-(phosphooxymethyl)pyrimidine  (cytoplasm)
   Genes: Q88DP2_PSEPK
2. R81D753DC, EC 2.7.4.7
   ATP + 4-amino-2-methyl-5-(phosphooxymethyl)pyrimidine => 4-amino-2-methyl-5-(diphosphonooxymethyl)pyrimidine + ADP  (cytoplasm)
   Genes: Q88DP2_PSEPK
Subsystem: metacyc:thiamine salvage IV (yeast)

1. R13BF81AA, EC 1.13.11.27
   3-(4-hydroxyphenyl)pyruvate + O2 => CO2 + homogentisate  (cytoplasm)
   Genes: Q88HC7_PSEPK
Subsystem: metacyc:L-phenylalanine biosynthesis III (cytosolic, plants)

1. R13BF81AA, EC 1.13.11.27
   3-(4-hydroxyphenyl)pyruvate + O2 => CO2 + homogentisate  (cytoplasm)
   Genes: Q88HC7_PSEPK
Subsystem: metacyc:plastoquinol-9 biosynthesis I

1. R13BF81AA, EC 1.13.11.27
   3-(4-hydroxyphenyl)pyruvate + O2 => CO2 + homogentisate  (cytoplasm)
   Genes: Q88HC7_PSEPK
Subsystem: metacyc:vitamin E biosynthesis (tocopherols)

1. R166F3A71, EC 4.1.2.8, 4.2.1.20
   indole + D-glyceraldehyde 3-phosphate <=> (1S,2R)-1-C-(indol-3-yl)glycerol 3-phosphate  (cytoplasm)
   Genes: TRPA_PSEPK
Subsystem: kegg:Benzoxazinoid biosynthesis

1. R166F3A71, EC 4.1.2.8, 4.2.1.20
   indole + D-glyceraldehyde 3-phosphate <=> (1S,2R)-1-C-(indol-3-yl)glycerol 3-phosphate  (cytoplasm)
   Genes: TRPA_PSEPK
Subsystem: metacyc:DIBOA-glucoside biosynthesis

1. R166F3A71, EC 4.1.2.8, 4.2.1.20
   indole + D-glyceraldehyde 3-phosphate <=> (1S,2R)-1-C-(indol-3-yl)glycerol 3-phosphate  (cytoplasm)
   Genes: TRPA_PSEPK
2. RA28EF8C0, EC 4.2.1.122, 4.2.1.20
   indole + L-serine => H2O + L-tryptophan  (cytoplasm)
   Genes: TRPB_PSEPK
Subsystem: metacyc:TRYPSYN-RXN

1. R16FBD0E6, EC 2.6.1.42, 2.6.1.6
   L-valine + 2-oxoglutarate <=> 3-methyl-2-oxobutanoate + L-glutamate  (cytoplasm)
   Genes: Q88H54_PSEPK
2. R20F27F8B, EC 5.1.1.1
   D-alanine <=> L-alanine  (cytoplasm)
   Genes: Q88CB2_PSEPK
Subsystem: metacyc:L-alanine biosynthesis I

1. R16FBD0E6, EC 2.6.1.42, 2.6.1.6
   L-valine + 2-oxoglutarate <=> 3-methyl-2-oxobutanoate + L-glutamate  (cytoplasm)
   Genes: Q88H54_PSEPK
Subsystem: metacyc:L-valine degradation II

1. R18BEE766, EC 1.1.1.1, 1.1.1.21, 1.1.1.90
   benzyl alcohol + NAD(+) => H(+) + NADH + benzaldehyde  (cytoplasm)
   Genes: pWW0_128
2. R1F6F6102, EC 1.2.1.28, 1.2.1.29
   H2O + benzaldehyde + NAD(+) => 2 H(+) + NADH + benzoate  (cytoplasm)
   Genes: pWW0_131
Subsystem: metacyc:salicin biosynthesis

1. R18BEE766, EC 1.1.1.1, 1.1.1.21, 1.1.1.90
   benzyl alcohol + NAD(+) => H(+) + NADH + benzaldehyde  (cytoplasm)
   Genes: pWW0_128
2. R1F6F6102, EC 1.2.1.28, 1.2.1.29
   H2O + benzaldehyde + NAD(+) => 2 H(+) + NADH + benzoate  (cytoplasm)
   Genes: pWW0_131
Subsystem: metacyc:salicortin biosynthesis

1. R1942C634, EC 2.3.1.-, 4.2.1.-, 4.2.1.61
   H(+) + R-3-Hydroxyoctadecanoyl-acyl-carrierprotein- => H2O + (2E)-Octadecenoyl-[acp]  (cytoplasm)
   Genes: FABA_PSEPK or FABZ_PSEPK
Subsystem: kegg:Biosynthesis of unsaturated fatty acids

1. R1BC7F65A, EC 2.6.1.76
   2-oxoglutarate + L-2,4-diaminobutanoate <=> L-aspartate 4-semialdehyde + L-glutamate  (cytoplasm)
   Genes: Q88F75_PSEPK or Q88J49_PSEPK
Subsystem: metacyc:pyoverdine I biosynthesis

1. R1BC7F65A, EC 2.6.1.76
   2-oxoglutarate + L-2,4-diaminobutanoate <=> L-aspartate 4-semialdehyde + L-glutamate  (cytoplasm)
   Genes: Q88F75_PSEPK or Q88J49_PSEPK
Subsystem: metacyc:rhizobactin 1021 biosynthesis

1. R1BD00C68, EC 6.4.1.2
   H(+) + malonyl-CoA + ADP + phosphate <=> acetyl-CoA + ATP + hydrogencarbonate  (cytoplasm)
   Genes: ACCA_PSEPK and ACCD_PSEPK and Q88QD5_PSEPK and Q88QD6_PSEPK
Subsystem: kegg:Aflatoxin biosynthesis

1. R1BD00C68, EC 6.4.1.2
   H(+) + malonyl-CoA + ADP + phosphate <=> acetyl-CoA + ATP + hydrogencarbonate  (cytoplasm)
   Genes: ACCA_PSEPK and ACCD_PSEPK and Q88QD5_PSEPK and Q88QD6_PSEPK
Subsystem: metacyc:3-hydroxypropanoate cycle

1. R1BD00C68, EC 6.4.1.2
   H(+) + malonyl-CoA + ADP + phosphate <=> acetyl-CoA + ATP + hydrogencarbonate  (cytoplasm)
   Genes: ACCA_PSEPK and ACCD_PSEPK and Q88QD5_PSEPK and Q88QD6_PSEPK
Subsystem: metacyc:candicidin biosynthesis

1. R1BD00C68, EC 6.4.1.2
   H(+) + malonyl-CoA + ADP + phosphate <=> acetyl-CoA + ATP + hydrogencarbonate  (cytoplasm)
   Genes: ACCA_PSEPK and ACCD_PSEPK and Q88QD5_PSEPK and Q88QD6_PSEPK
Subsystem: metacyc:glyoxylate assimilation

1. R1BD00C68, EC 6.4.1.2
   H(+) + malonyl-CoA + ADP + phosphate <=> acetyl-CoA + ATP + hydrogencarbonate  (cytoplasm)
   Genes: ACCA_PSEPK and ACCD_PSEPK and Q88QD5_PSEPK and Q88QD6_PSEPK
Subsystem: metacyc:jadomycin biosynthesis

1. R1C7AD678, EC 2.7.1.13
   ATP + 2-dehydro-D-gluconate => H(+) + 6-phospho-2-dehydro-D-gluconate + ADP  (cytoplasm)
   Genes: Q88HH9_PSEPK
Subsystem: metacyc:glucose degradation (oxidative)

1. R1D0E6BA2, EC 2.2.1.7
   H(+) + pyruvate + D-glyceraldehyde 3-phosphate => CO2 + 1-deoxy-D-xylulose 5-phosphate  (cytoplasm)
   Genes: DXS_PSEPK
Subsystem: metacyc:thiazole biosynthesis I (facultative anaerobic bacteria)

1. R1D0E6BA2, EC 2.2.1.7
   H(+) + pyruvate + D-glyceraldehyde 3-phosphate => CO2 + 1-deoxy-D-xylulose 5-phosphate  (cytoplasm)
   Genes: DXS_PSEPK
Subsystem: metacyc:thiazole biosynthesis II (aerobic bacteria)

1. R1D273CBA, EC 2.7.2.2
   CO2 + NH4(+) + ATP <=> 2 H(+) + carbamoyl phosphate + ADP  (cytoplasm)
   Genes: Q88P54_PSEPK
2. R70ADAFAA, EC 2.1.3.3
   carbamoyl phosphate + L-ornithine <=> H(+) + L-citrulline + phosphate  (cytoplasm)
   Genes: OTCC_PSEPK or OTC_PSEPK
Subsystem: metacyc:L-citrulline degradation

1. R1D273CBA, EC 2.7.2.2
   CO2 + NH4(+) + ATP <=> 2 H(+) + carbamoyl phosphate + ADP  (cytoplasm)
   Genes: Q88P54_PSEPK
Subsystem: metacyc:allantoin degradation IV (anaerobic)

1. R1D91677F, EC 1.4.1.13, 1.4.7.1, 3.5.1.2, 3.5.1.38, 4.3.3.6, 6.3.4.2, 6.3.5.2, 6.3.5.4, 6.3.5.5
   H2O + L-glutamine => NH4(+) + L-glutamate  (cytoplasm)
   Genes: ASPQ_PSEPK
Subsystem: metacyc:ASNSYNB-RXN

1. R1D91677F, EC 1.4.1.13, 1.4.7.1, 3.5.1.2, 3.5.1.38, 4.3.3.6, 6.3.4.2, 6.3.5.2, 6.3.5.4, 6.3.5.5
   H2O + L-glutamine => NH4(+) + L-glutamate  (cytoplasm)
   Genes: ASPQ_PSEPK
Subsystem: metacyc:CARBPSYN-RXN

1. R1D91677F, EC 1.4.1.13, 1.4.7.1, 3.5.1.2, 3.5.1.38, 4.3.3.6, 6.3.4.2, 6.3.5.2, 6.3.5.4, 6.3.5.5
   H2O + L-glutamine => NH4(+) + L-glutamate  (cytoplasm)
   Genes: ASPQ_PSEPK
Subsystem: metacyc:CTPSYN-RXN

1. R1D91677F, EC 1.4.1.13, 1.4.7.1, 3.5.1.2, 3.5.1.38, 4.3.3.6, 6.3.4.2, 6.3.5.2, 6.3.5.4, 6.3.5.5
   H2O + L-glutamine => NH4(+) + L-glutamate  (cytoplasm)
   Genes: ASPQ_PSEPK
Subsystem: metacyc:GLUTAMATE-SYNTHASE-FERREDOXIN-RXN

1. R1D91677F, EC 1.4.1.13, 1.4.7.1, 3.5.1.2, 3.5.1.38, 4.3.3.6, 6.3.4.2, 6.3.5.2, 6.3.5.4, 6.3.5.5
   H2O + L-glutamine => NH4(+) + L-glutamate  (cytoplasm)
   Genes: ASPQ_PSEPK
2. RA9996BE5, EC 1.4.1.13, 1.4.1.3, 1.4.1.4
   H(+) + NH4(+) + 2-oxoglutarate + NADPH <=> H2O + NADP(+) + L-glutamate  (cytoplasm)
   Genes: Q88Q23_PSEPK
Subsystem: metacyc:GLUTAMATESYN-RXN

1. R1D91677F, EC 1.4.1.13, 1.4.7.1, 3.5.1.2, 3.5.1.38, 4.3.3.6, 6.3.4.2, 6.3.5.2, 6.3.5.4, 6.3.5.5
   H2O + L-glutamine => NH4(+) + L-glutamate  (cytoplasm)
   Genes: ASPQ_PSEPK
Subsystem: metacyc:GLUTAMIDOTRANS-RXN

1. R1D91677F, EC 1.4.1.13, 1.4.7.1, 3.5.1.2, 3.5.1.38, 4.3.3.6, 6.3.4.2, 6.3.5.2, 6.3.5.4, 6.3.5.5
   H2O + L-glutamine => NH4(+) + L-glutamate  (cytoplasm)
   Genes: ASPQ_PSEPK
Subsystem: metacyc:GMP-SYN-GLUT-RXN

1. R1D91677F, EC 1.4.1.13, 1.4.7.1, 3.5.1.2, 3.5.1.38, 4.3.3.6, 6.3.4.2, 6.3.5.2, 6.3.5.4, 6.3.5.5
   H2O + L-glutamine => NH4(+) + L-glutamate  (cytoplasm)
   Genes: ASPQ_PSEPK
Subsystem: metacyc:L-glutamine degradation I

1. R1D91677F, EC 1.4.1.13, 1.4.7.1, 3.5.1.2, 3.5.1.38, 4.3.3.6, 6.3.4.2, 6.3.5.2, 6.3.5.4, 6.3.5.5
   H2O + L-glutamine => NH4(+) + L-glutamate  (cytoplasm)
   Genes: ASPQ_PSEPK
Subsystem: metacyc:RXN-11322

1. R1E69F910, EC 1.5.1.34
   H(+) + NADH + L-erythro-7,8-dihydrobiopterin => (6R)-5,6,7,8-tetrahydrobiopterin + NAD(+)  (cytoplasm)
   Genes: Q88K59_PSEPK
Subsystem: metacyc:L-phenylalanine degradation I (aerobic)

1. R1E69F910, EC 1.5.1.34
   H(+) + NADH + L-erythro-7,8-dihydrobiopterin => (6R)-5,6,7,8-tetrahydrobiopterin + NAD(+)  (cytoplasm)
   Genes: Q88K59_PSEPK
Subsystem: seed:Pterin biosynthesis

1. R1E69F910, EC 1.5.1.34
   H(+) + NADH + L-erythro-7,8-dihydrobiopterin => (6R)-5,6,7,8-tetrahydrobiopterin + NAD(+)  (cytoplasm)
   Genes: Q88K59_PSEPK
Subsystem: seed:Pterin biosynthesis/Dihydrobiopterin to Tetrahydrobiopterin

1. R1E69F910, EC 1.5.1.34
   H(+) + NADH + L-erythro-7,8-dihydrobiopterin => (6R)-5,6,7,8-tetrahydrobiopterin + NAD(+)  (cytoplasm)
   Genes: Q88K59_PSEPK
Subsystem: seed:Pterin biosynthesis/GTP to Tetrahydrobiopterin

1. R1E93863E, EC 4.1.2.48, 4.1.2.5
   L-threonine <=> glycine + acetaldehyde  (cytoplasm)
   Genes: Q88R13_PSEPK
2. R60B0BE3, EC 1.2.1.10
   CoA + acetaldehyde + NAD(+) <=> H(+) + NADH + acetyl-CoA  (cytoplasm)
   Genes: pWW0_093
Subsystem: metacyc:L-threonine degradation IV

1. R1E93863E, EC 4.1.2.48, 4.1.2.5
   L-threonine <=> glycine + acetaldehyde  (cytoplasm)
   Genes: Q88R13_PSEPK
Subsystem: metacyc:glycine biosynthesis IV

1. R1E93863E, EC 4.1.2.48, 4.1.2.5
   L-threonine <=> glycine + acetaldehyde  (cytoplasm)
   Genes: Q88R13_PSEPK
2. R32A68C5A, EC 4.3.1.19
   L-threonine => NH4(+) + 2-oxobutanoate  (cytoplasm)
   Genes: Q88CN1_PSEPK or Q88HB4_PSEPK
Subsystem: seed:Threonine degradation

1. R1E93863E, EC 4.1.2.48, 4.1.2.5
   L-threonine <=> glycine + acetaldehyde  (cytoplasm)
   Genes: Q88R13_PSEPK
2. R32A68C5A, EC 4.3.1.19
   L-threonine => NH4(+) + 2-oxobutanoate  (cytoplasm)
   Genes: Q88CN1_PSEPK or Q88HB4_PSEPK
Subsystem: seed:Threonine degradation/Threonine to Glycine and Acetaldehyde

1. R1E93863E, EC 4.1.2.48, 4.1.2.5
   L-threonine <=> glycine + acetaldehyde  (cytoplasm)
   Genes: Q88R13_PSEPK
2. R32A68C5A, EC 4.3.1.19
   L-threonine => NH4(+) + 2-oxobutanoate  (cytoplasm)
   Genes: Q88CN1_PSEPK or Q88HB4_PSEPK
Subsystem: seed:Threonine degradation/Threonine to Methylglyoxal

1. R1F6F6102, EC 1.2.1.28, 1.2.1.29
   H2O + benzaldehyde + NAD(+) => 2 H(+) + NADH + benzoate  (cytoplasm)
   Genes: pWW0_131
Subsystem: metacyc:benzoate biosynthesis II (CoA-independent, non-beta-oxidative)

1. R1F6F6102, EC 1.2.1.28, 1.2.1.29
   H2O + benzaldehyde + NAD(+) => 2 H(+) + NADH + benzoate  (cytoplasm)
   Genes: pWW0_131
Subsystem: metacyc:benzoate biosynthesis III (CoA-dependent, non-beta-oxidative)

1. R1F6F6102, EC 1.2.1.28, 1.2.1.29
   H2O + benzaldehyde + NAD(+) => 2 H(+) + NADH + benzoate  (cytoplasm)
   Genes: pWW0_131
Subsystem: metacyc:mandelate degradation I

1. R1F73F81, EC 2.7.2.4
   ATP + L-aspartate => 4-phospho-L-aspartate + ADP  (cytoplasm)
   Genes: AK_PSEPK
2. RB74BCE1A, EC 2.7.7.4
   H(+) + ATP + sulfate => diphosphate + adenosine 5'-phosphosulfate  (cytoplasm)
   Genes: CYSD_PSEPK and Q88NA8_PSEPK
Subsystem: kegg:Monobactam biosynthesis

1. R1F73F81, EC 2.7.2.4
   ATP + L-aspartate => 4-phospho-L-aspartate + ADP  (cytoplasm)
   Genes: AK_PSEPK
2. RBA7B9632, EC 1.2.1.11
   H(+) + 4-phospho-L-aspartate + NADPH => L-aspartate 4-semialdehyde + NADP(+) + phosphate  (cytoplasm)
   Genes: Q88LE4_PSEPK
Subsystem: metacyc:L-homoserine biosynthesis

1. R1F73F81, EC 2.7.2.4
   ATP + L-aspartate => 4-phospho-L-aspartate + ADP  (cytoplasm)
   Genes: AK_PSEPK
2. RBA7B9632, EC 1.2.1.11
   H(+) + 4-phospho-L-aspartate + NADPH => L-aspartate 4-semialdehyde + NADP(+) + phosphate  (cytoplasm)
   Genes: Q88LE4_PSEPK
Subsystem: metacyc:grixazone biosynthesis

1. R1F73F81, EC 2.7.2.4
   ATP + L-aspartate => 4-phospho-L-aspartate + ADP  (cytoplasm)
   Genes: AK_PSEPK
2. RBA7B9632, EC 1.2.1.11
   H(+) + 4-phospho-L-aspartate + NADPH => L-aspartate 4-semialdehyde + NADP(+) + phosphate  (cytoplasm)
   Genes: Q88LE4_PSEPK
Subsystem: metacyc:spermidine biosynthesis II

1. R20F27F8B, EC 5.1.1.1
   D-alanine <=> L-alanine  (cytoplasm)
   Genes: Q88CB2_PSEPK
2. RBEF6EB74, EC 6.3.2.4
   2 D-alanine + ATP <=> H(+) + D-alanyl-D-alanine + ADP + phosphate  (cytoplasm)
   Genes: DDLA_PSEPK or DDLB_PSEPK
Subsystem: kegg:D-Alanine metabolism

1. R20F27F8B, EC 5.1.1.1
   D-alanine <=> L-alanine  (cytoplasm)
   Genes: Q88CB2_PSEPK
Subsystem: metacyc:L-alanine degradation I

1. R22AE9BBB
   H(+) [periplasmic space] <=> H(+) [extracellular region]
Subsystem: metacyc:RXN-17801

1. R22AE9BBB
   H(+) [periplasmic space] <=> H(+) [extracellular region]
Subsystem: metacyc:RXN0-5268

1. R22AE9BBB
   H(+) [periplasmic space] <=> H(+) [extracellular region]
Subsystem: metacyc:TRANS-RXN-240

1. R243773E7, EC 5.1.3.1
   D-ribulose 5-phosphate <=> D-xylulose 5-phosphate  (cytoplasm)
   Genes: Q88QS3_PSEPK
2. R77CEF789, EC 2.7.7.64, 2.7.7.9
   diphosphate + UDP-D-glucose <=> H(+) + UTP + D-glucopyranose 1-phosphate(2-)  (cytoplasm)
   Genes: Q88GA4_PSEPK
Subsystem: kegg:Pentose and glucuronate interconversions

1. R243773E7, EC 5.1.3.1
   D-ribulose 5-phosphate <=> D-xylulose 5-phosphate  (cytoplasm)
   Genes: Q88QS3_PSEPK
Subsystem: metacyc:formaldehyde assimilation II (RuMP Cycle)

1. R243773E7, EC 5.1.3.1
   D-ribulose 5-phosphate <=> D-xylulose 5-phosphate  (cytoplasm)
   Genes: Q88QS3_PSEPK
Subsystem: metacyc:pentose phosphate pathway (non-oxidative branch)

1. R243773E7, EC 5.1.3.1
   D-ribulose 5-phosphate <=> D-xylulose 5-phosphate  (cytoplasm)
   Genes: Q88QS3_PSEPK
Subsystem: metacyc:pentose phosphate pathway (partial)

1. R2494D2C3
   CoA + 2-oxobutanoate + NAD(+) => NADH + CO2 + propanoyl-CoA  (cytoplasm)
Subsystem: metacyc:2-oxobutanoate degradation I

1. R32A68C5A, EC 4.3.1.19
   L-threonine => NH4(+) + 2-oxobutanoate  (cytoplasm)
   Genes: Q88CN1_PSEPK or Q88HB4_PSEPK
2. R2494D2C3
   CoA + 2-oxobutanoate + NAD(+) => NADH + CO2 + propanoyl-CoA  (cytoplasm)
Subsystem: metacyc:L-threonine degradation V

1. R3FB7A5C0, EC 2.7.1.23
   ATP + NAD(+) => H(+) + NADP(+) + ADP  (cytoplasm)
   Genes: NADK_PSEPK
2. R2579B3B7, EC 1.1.1.363, 1.1.1.49
   D-glucopyranose 6-phosphate + NADP(+) => H(+) + 6-phospho-D-glucono-1,5-lactone + NADPH  (cytoplasm)
   Genes: Q88P31_PSEPK
Subsystem: metacyc:NAD/NADP-NADH/NADPH cytosolic interconversion (yeast)

1. R2579B3B7, EC 1.1.1.363, 1.1.1.49
   D-glucopyranose 6-phosphate + NADP(+) => H(+) + 6-phospho-D-glucono-1,5-lactone + NADPH  (cytoplasm)
   Genes: Q88P31_PSEPK
2. R3BABACC5, EC 3.1.1.31
   H2O + 6-phospho-D-glucono-1,5-lactone => H(+) + 6-phospho-D-gluconate  (cytoplasm)
   Genes: Q88P30_PSEPK
Subsystem: metacyc:formaldehyde oxidation I

1. R2579B3B7, EC 1.1.1.363, 1.1.1.49
   D-glucopyranose 6-phosphate + NADP(+) => H(+) + 6-phospho-D-glucono-1,5-lactone + NADPH  (cytoplasm)
   Genes: Q88P31_PSEPK
2. R3BABACC5, EC 3.1.1.31
   H2O + 6-phospho-D-glucono-1,5-lactone => H(+) + 6-phospho-D-gluconate  (cytoplasm)
   Genes: Q88P30_PSEPK
Subsystem: metacyc:superpathway of glycolysis and Entner-Doudoroff

1. R98D4EF19, EC 2.6.1.2
   2-oxoglutarate + L-alanine <=> pyruvate + L-glutamate  (cytoplasm)
2. R259D89AB, EC 1.1.1.28
   H(+) + NADH + pyruvate <=> (R)-lactate + NAD(+)  (cytoplasm)
   Genes: Q88MC4_PSEPK
Subsystem: metacyc:L-alanine degradation II (to D-lactate)

1. R259D89AB, EC 1.1.1.28
   H(+) + NADH + pyruvate <=> (R)-lactate + NAD(+)  (cytoplasm)
   Genes: Q88MC4_PSEPK
Subsystem: metacyc:vancomycin resistance I

1. R26362FF0, EC 1.17.4.1
   H(+) + ADP + thioredoxin => thioredoxin disulfide + H2O + dADP  (cytoplasm)
   Genes: Q88NM8_PSEPK and Q88NN0_PSEPK
2. R4DB57A1, EC 2.7.4.6
   dATP + ADP <=> ATP + dADP  (cytoplasm)
   Genes: NDK_PSEPK
Subsystem: metacyc:adenosine deoxyribonucleotides de novo biosynthesis

1. R26362FF0, EC 1.17.4.1
   H(+) + ADP + thioredoxin => thioredoxin disulfide + H2O + dADP  (cytoplasm)
   Genes: Q88NM8_PSEPK and Q88NN0_PSEPK
2. R4DB57A1, EC 2.7.4.6
   dATP + ADP <=> ATP + dADP  (cytoplasm)
   Genes: NDK_PSEPK
Subsystem: metacyc:adenosine deoxyribonucleotides de novo biosynthesis II

1. R276A6E5E, EC 2.5.1.6
   H2O + ATP + L-methionine => diphosphate + S-adenosyl-L-methionine + phosphate  (cytoplasm)
   Genes: METK_PSEPK
Subsystem: metacyc:2'-deoxymugineic acid phytosiderophore biosynthesis

1. R276A6E5E, EC 2.5.1.6
   H2O + ATP + L-methionine => diphosphate + S-adenosyl-L-methionine + phosphate  (cytoplasm)
   Genes: METK_PSEPK
Subsystem: metacyc:L-methionine degradation I (to L-homocysteine)

1. R276A6E5E, EC 2.5.1.6
   H2O + ATP + L-methionine => diphosphate + S-adenosyl-L-methionine + phosphate  (cytoplasm)
   Genes: METK_PSEPK
Subsystem: metacyc:S-adenosyl-L-methionine biosynthesis

1. RB1465468, EC 2.1.1.14
   homocysteine zwitterion + 5-methyltetrahydropteroyltri-L-glutamate <=> tetrahydropteroyltri-L-glutamate + L-methionine  (cytoplasm)
   Genes: Q88JF1_PSEPK
2. R276A6E5E, EC 2.5.1.6
   H2O + ATP + L-methionine => diphosphate + S-adenosyl-L-methionine + phosphate  (cytoplasm)
   Genes: METK_PSEPK
Subsystem: metacyc:S-adenosyl-L-methionine cycle II

1. R276A6E5E, EC 2.5.1.6
   H2O + ATP + L-methionine => diphosphate + S-adenosyl-L-methionine + phosphate  (cytoplasm)
   Genes: METK_PSEPK
Subsystem: metacyc:ethylene biosynthesis I (plants)

1. R3E8D0048
   alpha-D-ribose 1-phosphate + ATP => H(+) + ADP + alpha-D-ribose 1,5-bisphosphate  (cytoplasm)
2. R2778040D, EC 2.7.4.23
   ATP + alpha-D-ribose 1,5-bisphosphate => ADP + 5-phospho-alpha-D-ribose 1-diphosphate  (cytoplasm)
   Genes: Q88EJ3_PSEPK
Subsystem: metacyc:PRPP biosynthesis II

1. R910B980C, EC 2.6.1.42
   2-oxoglutarate + L-isoleucine <=> (S)-3-methyl-2-oxopentanoate + L-glutamate  (cytoplasm)
   Genes: Q88H54_PSEPK
2. R29337EA3, EC 1.2.1.25
   CoA + (S)-3-methyl-2-oxopentanoate + NAD(+) => NADH + CO2 + 2-methylbutanoyl-CoA  (cytoplasm)
   Genes: Q88EP9_PSEPK and Q88EQ0_PSEPK and Q88EQ1_PSEPK and Q88EQ2_PSEPK
Subsystem: metacyc:L-isoleucine biosynthesis V

1. R57BBA729, EC 2.6.1.1
   2-oxoglutarate + L-aspartate <=> oxaloacetate + L-glutamate  (cytoplasm)
   Genes: Q88GK0_PSEPK
2. R29CE564, EC 1.1.1.299, 1.1.1.37
   H(+) + NADH + oxaloacetate <=> NAD(+) + (S)-malate  (cytoplasm)
   Genes: MDH_PSEPK
Subsystem: metacyc:L-aspartate degradation II

1. R29CE564, EC 1.1.1.299, 1.1.1.37
   H(+) + NADH + oxaloacetate <=> NAD(+) + (S)-malate  (cytoplasm)
   Genes: MDH_PSEPK
2. RED78552D, EC 4.2.1.2
   H2O + fumarate <=> (S)-malate  (cytoplasm)
   Genes: FUMC_PSEPK or Q88PA6_PSEPK or Q88PF3_PSEPK
Subsystem: metacyc:pyruvate fermentation to propanoate I

1. R29CE564, EC 1.1.1.299, 1.1.1.37
   H(+) + NADH + oxaloacetate <=> NAD(+) + (S)-malate  (cytoplasm)
   Genes: MDH_PSEPK
2. RED78552D, EC 4.2.1.2
   H2O + fumarate <=> (S)-malate  (cytoplasm)
   Genes: FUMC_PSEPK or Q88PA6_PSEPK or Q88PF3_PSEPK
Subsystem: metacyc:superpathway of glyoxylate cycle and fatty acid degradation

1. R485A5F40, EC 3.5.1.107
   H2O + maleamate => maleate + NH4(+)  (cytoplasm)
2. R29E43110, EC 5.2.1.1
   maleate <=> fumarate  (cytoplasm)
Subsystem: metacyc:nicotinate degradation II

1. R2A514FF5, EC 6.3.1.2
   NH4(+) + ATP + L-glutamate => H(+) + L-glutamine + ADP + phosphate  (cytoplasm)
   Genes: Q88CY3_PSEPK
Subsystem: metacyc:L-glutamine biosynthesis I

1. R2A514FF5, EC 6.3.1.2
   NH4(+) + ATP + L-glutamate => H(+) + L-glutamine + ADP + phosphate  (cytoplasm)
   Genes: Q88CY3_PSEPK
Subsystem: metacyc:ammonia assimilation cycle I

1. R2A514FF5, EC 6.3.1.2
   NH4(+) + ATP + L-glutamate => H(+) + L-glutamine + ADP + phosphate  (cytoplasm)
   Genes: Q88CY3_PSEPK
Subsystem: metacyc:ammonia assimilation cycle II

1. R2A514FF5, EC 6.3.1.2
   NH4(+) + ATP + L-glutamate => H(+) + L-glutamine + ADP + phosphate  (cytoplasm)
   Genes: Q88CY3_PSEPK
Subsystem: metacyc:nitrate reduction II (assimilatory)

1. RA9996BE5, EC 1.4.1.13, 1.4.1.3, 1.4.1.4
   H(+) + NH4(+) + 2-oxoglutarate + NADPH <=> H2O + NADP(+) + L-glutamate  (cytoplasm)
   Genes: Q88Q23_PSEPK
2. R2A514FF5, EC 6.3.1.2
   NH4(+) + ATP + L-glutamate => H(+) + L-glutamine + ADP + phosphate  (cytoplasm)
   Genes: Q88CY3_PSEPK
Subsystem: metacyc:nitrate reduction V (assimilatory)

1. RA9996BE5, EC 1.4.1.13, 1.4.1.3, 1.4.1.4
   H(+) + NH4(+) + 2-oxoglutarate + NADPH <=> H2O + NADP(+) + L-glutamate  (cytoplasm)
   Genes: Q88Q23_PSEPK
2. R2A514FF5, EC 6.3.1.2
   NH4(+) + ATP + L-glutamate => H(+) + L-glutamine + ADP + phosphate  (cytoplasm)
   Genes: Q88CY3_PSEPK
Subsystem: metacyc:nitrate reduction VI (assimilatory)

1. R2A514FF5, EC 6.3.1.2
   NH4(+) + ATP + L-glutamate => H(+) + L-glutamine + ADP + phosphate  (cytoplasm)
   Genes: Q88CY3_PSEPK
2. R83ED5B3, EC 1.4.1.13
   H(+) + 2-oxoglutarate + L-glutamine + NADPH => NADP(+) + 2 L-glutamate  (cytoplasm)
   Genes: Q88CV4_PSEPK and Q88CV5_PSEPK
Subsystem: seed:Ammonia assimilation

1. R2A514FF5, EC 6.3.1.2
   NH4(+) + ATP + L-glutamate => H(+) + L-glutamine + ADP + phosphate  (cytoplasm)
   Genes: Q88CY3_PSEPK
2. R83ED5B3, EC 1.4.1.13
   H(+) + 2-oxoglutarate + L-glutamine + NADPH => NADP(+) + 2 L-glutamate  (cytoplasm)
   Genes: Q88CV4_PSEPK and Q88CV5_PSEPK
Subsystem: seed:Ammonia assimilation/Ammonia to Glutamine

1. R2AC56194, EC 4.2.1.12
   6-phospho-D-gluconate => H2O + 2-dehydro-3-deoxy-6-phospho-D-gluconate  (cytoplasm)
   Genes: Q88P43_PSEPK
2. R6BE75EA, EC 4.1.2.14, 4.1.2.55
   2-dehydro-3-deoxy-6-phospho-D-gluconate => pyruvate + D-glyceraldehyde 3-phosphate  (cytoplasm)
   Genes: Q88P29_PSEPK
Subsystem: metacyc:Entner-Doudoroff pathway I

1. R2F995547, EC 2.6.1.5, 2.6.1.57
   4-methylthio-2-oxobutanoate + L-glutamate => 2-oxoglutarate + L-methionine  (cytoplasm)
   Genes: Q88GX7_PSEPK or Q88LG1_PSEPK
Subsystem: seed:Methionine Salvage

1. R2F995547, EC 2.6.1.5, 2.6.1.57
   4-methylthio-2-oxobutanoate + L-glutamate => 2-oxoglutarate + L-methionine  (cytoplasm)
   Genes: Q88GX7_PSEPK or Q88LG1_PSEPK
Subsystem: seed:Methionine Salvage/Methylthioadenosine to Methionine

1. R2FC64CE2, EC 2.5.1.54
   H2O + D-erythrose 4-phosphate + phosphoenolpyruvate => 7-phospho-2-dehydro-3-deoxy-D-arabino-heptonate + phosphate  (cytoplasm)
   Genes: Q88IB9_PSEPK or Q88KG6_PSEPK
2. R9D1B4549, EC 4.2.3.4
   7-phospho-2-dehydro-3-deoxy-D-arabino-heptonate => 3-dehydroquinate + phosphate  (cytoplasm)
   Genes: AROB_PSEPK
Subsystem: metacyc:3-dehydroquinate biosynthesis I

1. R30AD3FA2, EC 6.2.1.1, 6.2.1.17
   CoA + ATP + propanoate => diphosphate + AMP + propanoyl-CoA  (cytoplasm)
   Genes: Q88KD9_PSEPK
Subsystem: metacyc:beta-alanine biosynthesis II

1. R31E83768, EC 6.2.1.12
   CoA + ATP + trans-caffeate => diphosphate + AMP + caffeoyl-CoA  (cytoplasm)
   Genes: Q88HK0_PSEPK
Subsystem: metacyc:caffeoylglucarate biosynthesis

1. R31E83768, EC 6.2.1.12
   CoA + ATP + trans-caffeate => diphosphate + AMP + caffeoyl-CoA  (cytoplasm)
   Genes: Q88HK0_PSEPK
2. R6D599001, EC 6.2.1.12
   CoA + ATP + trans-4-coumarate => diphosphate + AMP + 4-coumaroyl-CoA  (cytoplasm)
   Genes: Q88HK0_PSEPK
Subsystem: metacyc:coumarins biosynthesis (engineered)

1. R31E83768, EC 6.2.1.12
   CoA + ATP + trans-caffeate => diphosphate + AMP + caffeoyl-CoA  (cytoplasm)
   Genes: Q88HK0_PSEPK
2. R9FFE521C, EC 6.2.1.12, 6.2.1.34
   CoA + ATP + ferulate => diphosphate + AMP + feruloyl-CoA  (cytoplasm)
   Genes: Q88HK0_PSEPK
Subsystem: metacyc:suberin monomers biosynthesis

1. R32A68C5A, EC 4.3.1.19
   L-threonine => NH4(+) + 2-oxobutanoate  (cytoplasm)
   Genes: Q88CN1_PSEPK or Q88HB4_PSEPK
Subsystem: seed:Threonine anaerobic catabolism gene cluster

1. R32A68C5A, EC 4.3.1.19
   L-threonine => NH4(+) + 2-oxobutanoate  (cytoplasm)
   Genes: Q88CN1_PSEPK or Q88HB4_PSEPK
Subsystem: seed:Threonine anaerobic catabolism gene cluster/Threonine to Propanoate

1. R32A68C5A, EC 4.3.1.19
   L-threonine => NH4(+) + 2-oxobutanoate  (cytoplasm)
   Genes: Q88CN1_PSEPK or Q88HB4_PSEPK
Subsystem: seed:Threonine anaerobic catabolism gene cluster/Threonine to PropanoylCoA

1. R33AD4AE6, EC 2.1.2.1
   (6R)-5,10-methylenetetrahydrofolate + H2O + glycine <=> L-serine + (6S)-5,6,7,8-tetrahydrofolate  (cytoplasm)
   Genes: GLYA1_PSEPK or GLYA2_PSEPK
2. R3DEA5779, EC 3.5.1.1, 3.5.1.38, 3.5.5.4
   L-asparagine + H2O => NH4(+) + L-aspartate  (cytoplasm)
   Genes: Q88QJ6_PSEPK
Subsystem: kegg:Cyanoamino acid metabolism

1. R35832EE3, EC 3.5.4.16
   H2O + GTP => H(+) + formate + 7,8-dihydroneopterin 3'-triphosphate  (cytoplasm)
   Genes: GCH11_PSEPK or GCH12_PSEPK
Subsystem: metacyc:drosopterin and aurodrosopterin biosynthesis

1. R35832EE3, EC 3.5.4.16
   H2O + GTP => H(+) + formate + 7,8-dihydroneopterin 3'-triphosphate  (cytoplasm)
   Genes: GCH11_PSEPK or GCH12_PSEPK
Subsystem: metacyc:preQ0 biosynthesis

1. R35832EE3, EC 3.5.4.16
   H2O + GTP => H(+) + formate + 7,8-dihydroneopterin 3'-triphosphate  (cytoplasm)
   Genes: GCH11_PSEPK or GCH12_PSEPK
Subsystem: metacyc:tetrahydrobiopterin biosynthesis I

1. R35832EE3, EC 3.5.4.16
   H2O + GTP => H(+) + formate + 7,8-dihydroneopterin 3'-triphosphate  (cytoplasm)
   Genes: GCH11_PSEPK or GCH12_PSEPK
Subsystem: metacyc:tetrahydrobiopterin biosynthesis II

1. R35832EE3, EC 3.5.4.16
   H2O + GTP => H(+) + formate + 7,8-dihydroneopterin 3'-triphosphate  (cytoplasm)
   Genes: GCH11_PSEPK or GCH12_PSEPK
Subsystem: metacyc:tetrahydrobiopterin biosynthesis III

1. R35832EE3, EC 3.5.4.16
   H2O + GTP => H(+) + formate + 7,8-dihydroneopterin 3'-triphosphate  (cytoplasm)
   Genes: GCH11_PSEPK or GCH12_PSEPK
Subsystem: metacyc:tetrahydromonapterin biosynthesis

1. R3662C7FC, EC 6.2.1.1
   diphosphate + AMP + acetyl-CoA <=> CoA + acetate + ATP  (cytoplasm)
   Genes: ACSA1_PSEPK or ACSA2_PSEPK
Subsystem: metacyc:acetate conversion to acetyl-CoA

1. R3662C7FC, EC 6.2.1.1
   diphosphate + AMP + acetyl-CoA <=> CoA + acetate + ATP  (cytoplasm)
   Genes: ACSA1_PSEPK or ACSA2_PSEPK
Subsystem: metacyc:cis-genanyl-CoA degradation

1. R36C11FB5, EC 2.4.2.22, 2.4.2.7, 2.4.2.8
   guanine + 5-phospho-alpha-D-ribose 1-diphosphate => diphosphate + GMP  (cytoplasm)
   Genes: Q88PV1_PSEPK
Subsystem: metacyc:guanine and guanosine salvage

1. R8927361F, EC 3.2.2.1, 3.2.2.8
   H2O + guanosine => D-ribose + guanine  (cytoplasm)
   Genes: Q88K32_PSEPK
2. R36C11FB5, EC 2.4.2.22, 2.4.2.7, 2.4.2.8
   guanine + 5-phospho-alpha-D-ribose 1-diphosphate => diphosphate + GMP  (cytoplasm)
   Genes: Q88PV1_PSEPK
Subsystem: metacyc:guanine and guanosine salvage II

1. R39997F27, EC 2.6.1.42, 2.6.1.6, 2.6.1.67
   L-leucine + 2-oxoglutarate <=> 4-methyl-2-oxopentanoate + L-glutamate  (cytoplasm)
   Genes: Q88H54_PSEPK
Subsystem: metacyc:L-leucine degradation III

1. R39997F27, EC 2.6.1.42, 2.6.1.6, 2.6.1.67
   L-leucine + 2-oxoglutarate <=> 4-methyl-2-oxopentanoate + L-glutamate  (cytoplasm)
   Genes: Q88H54_PSEPK
Subsystem: metacyc:leucine degradation IV

1. R3B0400F0, EC 2.7.4.6
   CDP + ATP <=> CTP + ADP  (cytoplasm)
   Genes: NDK_PSEPK
2. RBC3CBF86, EC 2.7.4.14, 2.7.4.25
   CDP + ADP <=> ATP + CMP  (cytoplasm)
   Genes: KCY_PSEPK
Subsystem: metacyc:CMP phosphorylation

1. R3D1CB9F4, EC 1.14.13.82
   H(+) + NADH + O2 + vanillate => H2O + 3,4-dihydroxybenzoate + formaldehyde + NAD(+)  (cytoplasm)
   Genes: Q88GI5_PSEPK and Q88GI6_PSEPK
2. R45EEEF4C, EC 1.2.1.67
   H2O + 4-hydroxy 3-methoxybenzaldehyde + NAD(+) => 2 H(+) + NADH + vanillate  (cytoplasm)
   Genes: Q88HJ9_PSEPK
Subsystem: metacyc:vanillin and vanillate degradation II

1. R3DEA5779, EC 3.5.1.1, 3.5.1.38, 3.5.5.4
   L-asparagine + H2O => NH4(+) + L-aspartate  (cytoplasm)
   Genes: Q88QJ6_PSEPK
Subsystem: metacyc:3.5.5.4-RXN

1. R3DEA5779, EC 3.5.1.1, 3.5.1.38, 3.5.5.4
   L-asparagine + H2O => NH4(+) + L-aspartate  (cytoplasm)
   Genes: Q88QJ6_PSEPK
Subsystem: metacyc:L-asparagine degradation I

1. R3DEA5779, EC 3.5.1.1, 3.5.1.38, 3.5.5.4
   L-asparagine + H2O => NH4(+) + L-aspartate  (cytoplasm)
   Genes: Q88QJ6_PSEPK
2. R57BBA729, EC 2.6.1.1
   2-oxoglutarate + L-aspartate <=> oxaloacetate + L-glutamate  (cytoplasm)
   Genes: Q88GK0_PSEPK
Subsystem: metacyc:L-asparagine degradation III (mammalian)

1. R3DEA5779, EC 3.5.1.1, 3.5.1.38, 3.5.5.4
   L-asparagine + H2O => NH4(+) + L-aspartate  (cytoplasm)
   Genes: Q88QJ6_PSEPK
Subsystem: metacyc:superpathway of L-aspartate and L-asparagine biosynthesis

1. R3E60B554, EC 2.7.2.1, 2.7.2.15
   acetate + ATP <=> acetyl phosphate + ADP  (cytoplasm)
2. REA1C9317, EC 2.3.1.8
   CoA + acetyl phosphate <=> acetyl-CoA + phosphate  (cytoplasm)
   Genes: PTA_PSEPK
Subsystem: metacyc:acetate formation from acetyl-CoA I

1. R3E60B554, EC 2.7.2.1, 2.7.2.15
   acetate + ATP <=> acetyl phosphate + ADP  (cytoplasm)
2. REA1C9317, EC 2.3.1.8
   CoA + acetyl phosphate <=> acetyl-CoA + phosphate  (cytoplasm)
   Genes: PTA_PSEPK
Subsystem: metacyc:methanogenesis from acetate

1. R3E60B554, EC 2.7.2.1, 2.7.2.15
   acetate + ATP <=> acetyl phosphate + ADP  (cytoplasm)
2. REA1C9317, EC 2.3.1.8
   CoA + acetyl phosphate <=> acetyl-CoA + phosphate  (cytoplasm)
   Genes: PTA_PSEPK
Subsystem: metacyc:pyruvate fermentation to acetate IV

1. R3E85BFCD, EC 1.14.14.34, 1.14.14.5
   methanesulfonate + FMNH2 + O2 => 2 H(+) + sulfite + FMN + H2O + formaldehyde  (cytoplasm)
   Genes: SSUD_PSEPK
Subsystem: metacyc:dimethyl sulfide degradation II (oxidation)

1. R3F8608DC, EC 3.5.3.7
   4-guanidinobutanoate + H2O => urea + 4-aminobutanoate  (cytoplasm)
   Genes: Q88EE2_PSEPK
Subsystem: metacyc:L-arginine degradation X (arginine monooxygenase pathway)

1. R3F8608DC, EC 3.5.3.7
   4-guanidinobutanoate + H2O => urea + 4-aminobutanoate  (cytoplasm)
   Genes: Q88EE2_PSEPK
2. RD2D08FFF, EC 4.1.1.75
   H(+) + 5-guanidino-2-oxopentanoate => CO2 + 4-guanidinobutanal  (cytoplasm)
   Genes: Q88N22_PSEPK
Subsystem: metacyc:L-arginine degradation XII

1. R3FB7A5C0, EC 2.7.1.23
   ATP + NAD(+) => H(+) + NADP(+) + ADP  (cytoplasm)
   Genes: NADK_PSEPK
Subsystem: metacyc:NAD phosphorylation and dephosphorylation

1. R3FB7A5C0, EC 2.7.1.23
   ATP + NAD(+) => H(+) + NADP(+) + ADP  (cytoplasm)
   Genes: NADK_PSEPK
Subsystem: metacyc:NAD phosphorylation and transhydrogenation

1. R3FB7A5C0, EC 2.7.1.23
   ATP + NAD(+) => H(+) + NADP(+) + ADP  (cytoplasm)
   Genes: NADK_PSEPK
2. R6922C0AF, EC 1.6.1.1, 1.6.1.2, 1.6.1.3
   NADH + NADP(+) <=> NADPH + NAD(+)  (cytoplasm)
   Genes: STHA_PSEPK
Subsystem: metacyc:NAD/NADH phosphorylation and dephosphorylation

1. R3FB7A5C0, EC 2.7.1.23
   ATP + NAD(+) => H(+) + NADP(+) + ADP  (cytoplasm)
   Genes: NADK_PSEPK
Subsystem: metacyc:NAD/NADP-NADH/NADPH mitochondrial interconversion (yeast)

1. R40C94460, EC 3.1.3.5
   H2O + UMP => uridine + phosphate  (periplasmic space)
   Genes: Q88N04_PSEPK
2. RAA59B1A1, EC 3.1.3.5
   H2O + UMP => uridine + phosphate  (cytoplasm)
   Genes: SURE_PSEPK
Subsystem: metacyc:tunicamycin biosynthesis

1. R4763B165, EC 1.13.11.-, 1.13.11.2, 1.13.11.39
   3-methylcatechol + O2 => H(+) + 2-Hydroxy-6-keto-2,4-heptadienoate  (cytoplasm)
   Genes: pWW0_097
2. R42429F6F, EC 3.7.1.-
   H2O + 2-Hydroxy-6-keto-2,4-heptadienoate => H(+) + acetate + 2-oxopent-4-enoate  (cytoplasm)
   Genes: pWW0_095
Subsystem: metacyc:2-nitrotoluene degradation

1. R42429F6F, EC 3.7.1.-
   H2O + 2-Hydroxy-6-keto-2,4-heptadienoate => H(+) + acetate + 2-oxopent-4-enoate  (cytoplasm)
   Genes: pWW0_095
Subsystem: metacyc:toluene degradation to 2-oxopent-4-enoate (via 4-methylcatechol)

1. R4763B165, EC 1.13.11.-, 1.13.11.2, 1.13.11.39
   3-methylcatechol + O2 => H(+) + 2-Hydroxy-6-keto-2,4-heptadienoate  (cytoplasm)
   Genes: pWW0_097
2. R42429F6F, EC 3.7.1.-
   H2O + 2-Hydroxy-6-keto-2,4-heptadienoate => H(+) + acetate + 2-oxopent-4-enoate  (cytoplasm)
   Genes: pWW0_095
Subsystem: metacyc:toluene degradation to 2-oxopent-4-enoate (via toluene-cis-diol)

1. R4763B165, EC 1.13.11.-, 1.13.11.2, 1.13.11.39
   3-methylcatechol + O2 => H(+) + 2-Hydroxy-6-keto-2,4-heptadienoate  (cytoplasm)
   Genes: pWW0_097
2. R42429F6F, EC 3.7.1.-
   H2O + 2-Hydroxy-6-keto-2,4-heptadienoate => H(+) + acetate + 2-oxopent-4-enoate  (cytoplasm)
   Genes: pWW0_095
Subsystem: metacyc:toluene degradation to 2-oxopent-4-enoate I (via o-cresol)

1. R42D0EFCB, EC 1.1.1.94
   H(+) + NADPH + dihydroxyacetone phosphate <=> NADP(+) + sn-glycerol 3-phosphate  (cytoplasm)
   Genes: GPDA_PSEPK
2. RAD72B8F3, EC 1.1.5.3, 1.1.99.5
   H(+) + FAD + sn-glycerol 3-phosphate => FADH2 + dihydroxyacetone phosphate  (cytoplasm)
   Genes: Q88NY0_PSEPK
Subsystem: kegg:Glycerophospholipid metabolism

1. R42F7A6B0, EC 6.2.1.30
   diphosphate + AMP + phenylacetyl-CoA <=> CoA + ATP + phenylacetate  (cytoplasm)
   Genes: Q88HS4_PSEPK
Subsystem: metacyc:L-phenylalanine degradation IV (mammalian, via side chain)

1. R42F7A6B0, EC 6.2.1.30
   diphosphate + AMP + phenylacetyl-CoA <=> CoA + ATP + phenylacetate  (cytoplasm)
   Genes: Q88HS4_PSEPK
Subsystem: metacyc:penicillin G and penicillin V biosynthesis

1. R42F7A6B0, EC 6.2.1.30
   diphosphate + AMP + phenylacetyl-CoA <=> CoA + ATP + phenylacetate  (cytoplasm)
   Genes: Q88HS4_PSEPK
2. R7F3F9CD7, EC 2.3.1.16, 2.3.1.174
   CoA + 3-oxoadipyl-CoA => acetyl-CoA + succinyl-CoA  (cytoplasm)
   Genes: Q88HS3_PSEPK or Q88N39_PSEPK
Subsystem: metacyc:phenylacetate degradation I (aerobic)

1. R42F7A6B0, EC 6.2.1.30
   diphosphate + AMP + phenylacetyl-CoA <=> CoA + ATP + phenylacetate  (cytoplasm)
   Genes: Q88HS4_PSEPK
Subsystem: metacyc:phenylacetate degradation II (anaerobic)

1. R43732CB3_1, EC 2.3.1.9
   CoA + acetoacetyl-CoA => 2 acetyl-CoA  (cytoplasm)
   Genes: FADA_PSEPK or Q88KS4_PSEPK
2. R43732CB3_2, EC 2.3.1.9
   CoA + acetoacetyl-CoA <=> 2 acetyl-CoA  (cytoplasm)
   Genes: Q88L84_PSEPK
Subsystem: metacyc:acetoacetate degradation (to acetyl CoA)

1. R43732CB3_1, EC 2.3.1.9
   CoA + acetoacetyl-CoA => 2 acetyl-CoA  (cytoplasm)
   Genes: FADA_PSEPK or Q88KS4_PSEPK
2. R43732CB3_2, EC 2.3.1.9
   CoA + acetoacetyl-CoA <=> 2 acetyl-CoA  (cytoplasm)
   Genes: Q88L84_PSEPK
Subsystem: metacyc:acetyl-CoA fermentation to butanoate II

1. R43732CB3_1, EC 2.3.1.9
   CoA + acetoacetyl-CoA => 2 acetyl-CoA  (cytoplasm)
   Genes: FADA_PSEPK or Q88KS4_PSEPK
2. R43732CB3_2, EC 2.3.1.9
   CoA + acetoacetyl-CoA <=> 2 acetyl-CoA  (cytoplasm)
   Genes: Q88L84_PSEPK
Subsystem: metacyc:ethylmalonyl-CoA pathway

1. R43732CB3_1, EC 2.3.1.9
   CoA + acetoacetyl-CoA => 2 acetyl-CoA  (cytoplasm)
   Genes: FADA_PSEPK or Q88KS4_PSEPK
2. R43732CB3_2, EC 2.3.1.9
   CoA + acetoacetyl-CoA <=> 2 acetyl-CoA  (cytoplasm)
   Genes: Q88L84_PSEPK
Subsystem: metacyc:isopropanol biosynthesis (engineered)

1. R43732CB3_1, EC 2.3.1.9
   CoA + acetoacetyl-CoA => 2 acetyl-CoA  (cytoplasm)
   Genes: FADA_PSEPK or Q88KS4_PSEPK
2. R43732CB3_2, EC 2.3.1.9
   CoA + acetoacetyl-CoA <=> 2 acetyl-CoA  (cytoplasm)
   Genes: Q88L84_PSEPK
Subsystem: metacyc:polyhydroxybutanoate biosynthesis

1. R43732CB3_1, EC 2.3.1.9
   CoA + acetoacetyl-CoA => 2 acetyl-CoA  (cytoplasm)
   Genes: FADA_PSEPK or Q88KS4_PSEPK
2. R43732CB3_2, EC 2.3.1.9
   CoA + acetoacetyl-CoA <=> 2 acetyl-CoA  (cytoplasm)
   Genes: Q88L84_PSEPK
Subsystem: metacyc:pyruvate fermentation to acetone

1. R45EEEF4C, EC 1.2.1.67
   H2O + 4-hydroxy 3-methoxybenzaldehyde + NAD(+) => 2 H(+) + NADH + vanillate  (cytoplasm)
   Genes: Q88HJ9_PSEPK
Subsystem: metacyc:vanillin and vanillate degradation I

1. R4799A1CC, EC 4.1.1.37
   4 H(+) + uroporphyrinogen III => 4 CO2 + coproporphyrinogen III  (cytoplasm)
   Genes: DCUP_PSEPK
2. RE7CA1416, EC 1.3.3.3
   2 H(+) + O2 + coproporphyrinogen III => 2 CO2 + 2 H2O + protoporphyrinogen IX  (cytoplasm)
   Genes: HEM6_PSEPK
Subsystem: metacyc:3,8-divinyl-chlorophyllide a biosynthesis I (aerobic, light-dependent)

1. R4799A1CC, EC 4.1.1.37
   4 H(+) + uroporphyrinogen III => 4 CO2 + coproporphyrinogen III  (cytoplasm)
   Genes: DCUP_PSEPK
2. R8C29940F, EC 1.3.98.3, 1.3.99.22
   2 S-adenosyl-L-methionine + coproporphyrinogen III => 2 CO2 + 2 5'-deoxyadenosine + protoporphyrinogen IX + 2 L-methionine  (cytoplasm)
   Genes: Q88F35_PSEPK
Subsystem: metacyc:3,8-divinyl-chlorophyllide a biosynthesis II (anaerobic)

1. R4799A1CC, EC 4.1.1.37
   4 H(+) + uroporphyrinogen III => 4 CO2 + coproporphyrinogen III  (cytoplasm)
   Genes: DCUP_PSEPK
2. RE7CA1416, EC 1.3.3.3
   2 H(+) + O2 + coproporphyrinogen III => 2 CO2 + 2 H2O + protoporphyrinogen IX  (cytoplasm)
   Genes: HEM6_PSEPK
Subsystem: metacyc:3,8-divinyl-chlorophyllide a biosynthesis III (aerobic, light independent)

1. R4799A1CC, EC 4.1.1.37
   4 H(+) + uroporphyrinogen III => 4 CO2 + coproporphyrinogen III  (cytoplasm)
   Genes: DCUP_PSEPK
Subsystem: metacyc:heme biosynthesis IV (Gram-positive bacteria)

1. R47B7A297, EC 2.6.1.39
   2-oxoglutarate + L-2-aminoadipate <=> 2-oxoadipate + L-glutamate  (cytoplasm)
Subsystem: metacyc:L-lysine biosynthesis IV

1. R47B7A297, EC 2.6.1.39
   2-oxoglutarate + L-2-aminoadipate <=> 2-oxoadipate + L-glutamate  (cytoplasm)
Subsystem: metacyc:L-lysine biosynthesis V

1. R47B7A297, EC 2.6.1.39
   2-oxoglutarate + L-2-aminoadipate <=> 2-oxoadipate + L-glutamate  (cytoplasm)
Subsystem: metacyc:L-lysine degradation XI (mammalian)

1. R47B7A297, EC 2.6.1.39
   2-oxoglutarate + L-2-aminoadipate <=> 2-oxoadipate + L-glutamate  (cytoplasm)
Subsystem: seed:Lysine biosynthesis AAA pathway 2

1. R47B7A297, EC 2.6.1.39
   2-oxoglutarate + L-2-aminoadipate <=> 2-oxoadipate + L-glutamate  (cytoplasm)
Subsystem: seed:Lysine biosynthesis AAA pathway 2/AcetylCoA to Lysine